Pathway: Alanine, aspartate and glutamate metabolism - Anaeromyxobacter sp. K
KEGG pathway ank00250
Organism: Anaeromyxobacter sp. K (Prokaryotes > Bacteria > Myxococcota > Anaeromyxobacter)
Genes are placed on KEGG's reference pathway by orthology. The organism may not use every step.
Only part of this genome's gene assignments is listed here.
Class: Metabolism > Amino acid metabolism

Reactions
L-Glutamate <=> Ammonia + 2-Oxoglutarate. L-Glutamate + NAD+ + H2O <=> 2-Oxoglutarate + Ammonia + NADH + H+ (R00243, EC 1.4.1.3). Catalysed by glutamate dehydrogenase (NAD(P)+): AnaeK_2074.
L-Glutamate <=> Ammonia + 2-Oxoglutarate. L-Glutamate + NADP+ + H2O <=> 2-Oxoglutarate + Ammonia + NADPH + H+ (R00248, EC 1.4.1.13, 1.4.1.3). Catalysed by glutamate dehydrogenase (NAD(P)+): AnaeK_2074; glutamate synthase (NADPH) large chain: AnaeK_0865.
L-Glutamine + 2-Oxoglutarate => L-Glutamate. 2 L-Glutamate + NADP+ <=> L-Glutamine + 2-Oxoglutarate + NADPH + H+ (R00114, EC 1.4.1.13). Catalysed by glutamate synthase (NADPH) large chain: AnaeK_0865.
L-Glutamate => L-Glutamine. ATP + L-Glutamate + Ammonia <=> ADP + Orthophosphate + L-Glutamine (R00253, EC 6.3.1.2). Catalysed by glutamine synthetase: AnaeK_4385.
L-Glutamine => D-Glucosamine 6-phosphate. L-Glutamine + D-Fructose 6-phosphate <=> L-Glutamate + D-Glucosamine 6-phosphate (R00768, EC 2.6.1.16). Catalysed by glutamine---fructose-6-phosphate transaminase (isomerizing): AnaeK_4069.
L-Glutamine => 5-Phosphoribosylamine. 5-Phosphoribosylamine + Diphosphate + L-Glutamate <=> L-Glutamine + 5-Phospho-alpha-D-ribose 1-diphosphate + H2O (R01072, EC 2.4.2.14). Catalysed by amidophosphoribosyltransferase: AnaeK_4338.
L-Aspartate <=> Oxaloacetate. L-Aspartate + 2-Oxoglutarate <=> Oxaloacetate + L-Glutamate (R00355, EC 2.6.1.1). Catalysed by aspartate aminotransferase: AnaeK_2116; aspartate aminotransferase: AnaeK_1558.
L-Asparagine => L-Aspartate. L-Asparagine + H2O <=> L-Aspartate + Ammonia (R00485, EC 3.5.1.1). Catalysed by L-asparaginase: AnaeK_1739; L-asparaginase / beta-aspartyl-peptidase: AnaeK_1498.
L-Aspartate => Fumarate. L-Aspartate <=> Fumarate + Ammonia (R00490, EC 4.3.1.1). Catalysed by aspartate ammonia-lyase: AnaeK_2083.
L-Aspartate <=> L-Asparagine. ATP + L-Aspartate + L-Glutamine + H2O <=> AMP + Diphosphate + L-Asparagine + L-Glutamate (R00578, EC 6.3.5.4). Catalysed by asparagine synthase (glutamine-hydrolysing): AnaeK_2864, AnaeK_2878.
L-Aspartate => N-(L-Arginino)succinate. ATP + L-Citrulline + L-Aspartate <=> AMP + Diphosphate + N-(L-Arginino)succinate (R01954, EC 6.3.4.5). Catalysed by argininosuccinate synthase: AnaeK_3184.
N-(L-Arginino)succinate => Fumarate. N-(L-Arginino)succinate <=> Fumarate + L-Arginine (R01086, EC 4.3.2.1). Catalysed by argininosuccinate lyase: AnaeK_4195.
